One subsystem of 76857.9 (emmamglass/PATHGENN), a genome-scale metabolic model of Fusobacterium polymorphum: 4 reactions and 5 genes.
The model file names no subsystems; reactions are grouped by the subsystem or pathway that their identifiers have in BiGG, VMH, KEGG or MetaCyc, so a group may be only a fragment of its pathway.
Identifiers like fus:HMPREF0409_00729 are KEGG genes, often of other species, which seem to stand in for this genome's matching genes.

- 3-Sulfinoalanine + H+ -> Hypotaurine + CO2 in the cytosol. 3-Sulfino-L-alanine carboxy-lyase (EC 4.1.1.15, 4.1.1.29), encoded by fus:HMPREF0409_00729.
- L-Cysteate + H+ -> Taurine + CO2 in the cytosol. 3-Sulfo-L-Alanine Carboxy-Lyase (Taurine-Forming) (EC 4.1.1.-, 4.1.1.15, 4.1.1.29), encoded by fus:HMPREF0409_00729.
- ATP + Acetate <-> Acetylphosphate + ADP in the cytosol. Acetate Kinase (Ec:2.7.2.1) (EC 2.7.2.15), encoded by fnu:FN1171.
- Phosphate + Acetyl-CoA <-> CoA + Acetylphosphate in the cytosol. Acetyl-Coa:Phosphate Acetyltransferase (EC 2.3.1.8), encoded by rtg:NCTC13098_06494 or fpd:CTM68_01265 or fhw:RN87_00225.

Subsystem: Taurine and hypotaurine metabolism